One subsystem of ViNE (diCenzo-GC/ViNE_Reconstruction), a genome-scale metabolic model of an organism or community that the file does not name: 3 reactions and 15 genes.

reaction | equation | compartment | EC | gene rule | PMID
H+-exporting ATPase | Leave_ATP[C] [C] + Leave_WATER[C] [C] => Leave_Pi[C] [C] + Leave_ADP[C] [C] + Leave_PROTON[V] [V] | several | - | Leave_MtrunA17Chr6g0452721 or Leave_MtrunA17Chr3g0138931 or Leave_MtrunA17Chr8g0369591 or Leave_MtrunA17Chr5g0423831 or Leave_MtrunA17Chr7g0276551 or Leave_MtrunA17Chr5g0413881 or Leave_MtrunA17Chr4g0065481 | -
H+-exporting ATPase | Root_ATP[C] [C] + Root_WATER[C] [C] => Root_Pi[C] [C] + Root_ADP[C] [C] + Root_PROTON[V] [V] | several | - | Root_MtrunA17Chr6g0452721 or Root_MtrunA17Chr3g0138931 or Root_MtrunA17Chr8g0369591 or Root_MtrunA17Chr5g0423831 or Root_MtrunA17Chr7g0276551 or Root_MtrunA17Chr5g0413881 or Root_MtrunA17Chr4g0065481 | -
H+-exporting ATPase | NoduleIII_WATER[C] [C] + NoduleIII_ATP[C] [C] => NoduleIII_Pi[C] [C] + NoduleIII_ADP[C] [C] + NoduleIII_PROTON[V] [V] | several | - | NoduleIII_MtrunA17Chr6g0452721 | -

Genes: Leave_MtrunA17Chr6g0452721, Leave_MtrunA17Chr3g0138931, Leave_MtrunA17Chr8g0369591, Leave_MtrunA17Chr5g0423831, Leave_MtrunA17Chr7g0276551, Leave_MtrunA17Chr5g0413881, Leave_MtrunA17Chr4g0065481, Root_MtrunA17Chr6g0452721, Root_MtrunA17Chr3g0138931, Root_MtrunA17Chr8g0369591, Root_MtrunA17Chr5g0423831, Root_MtrunA17Chr7g0276551, Root_MtrunA17Chr5g0413881, Root_MtrunA17Chr4g0065481, NoduleIII_MtrunA17Chr6g0452721

Subsystem: acidification and chitin degradation (in carnivorous plants)